One subsystem of Lactobacillus salivarius strain KLF007 (Tjmoutinho/Lactobacillus), a genome-scale metabolic model of Ligilactobacillus salivarius: 7 reactions and 11 genes.
The model file names no subsystems; reactions are grouped by the subsystem or pathway that their identifiers have in BiGG, VMH, KEGG or MetaCyc, so a group may be only a fragment of its pathway.

1. D-xylose aldose-ketose-isomerase, EC 5.3.1.5
   Xylose ⇌ D-Lyxulose  (cytosol)
   Genes: 1624__SBML_DOT[SBML_DOT__peg_._1777

2. UTP:alpha-D-glucose-1-phosphate uridylyltransferase, EC 2.7.7.9
   UTP + Glucose-1-phosphate ⇌ PPi + UDP-glucose  (cytosol)
   Genes: 1624__SBML_DOT[SBML_DOT__peg_._1883

3. 2-Dehydro-3-deoxy-D-gluconate:NAD+ 5-oxidoreductase, EC 1.1.1.125, 1.1.1.127
   NAD + 2-keto-3-deoxygluconate ⇌ NADH + H+ + 2,5-Diketo-3-deoxy-D-gluconate  (cytosol)
   Genes: 1624__SBML_DOT[SBML_DOT__peg_._614 or 1624__SBML_DOT[SBML_DOT__peg_._614

4. L-ribulose-5-phosphate 3-epimerase, EC 5.-.-.-, 5.1.3.1, 5.1.3.22
   L-ribulose-5-phosphate ⇌ L-Xylulose 5-phosphate  (cytosol)
   Genes: 1624__SBML_DOT[SBML_DOT__peg_._1698 or 1624__SBML_DOT[SBML_DOT__peg_._51

5. L-Arabitol:NADP+ 1-oxidoreductase, EC 1.1.1.21
   NADP + L-Lyxitol ⇌ NADPH + H+ + L-Arabinose  (cytosol)
   Genes: 1624__SBML_DOT[SBML_DOT__peg_._1281 or 1624__SBML_DOT[SBML_DOT__peg_._1363 or 1624__SBML_DOT[SBML_DOT__peg_._1912

6. L-Arabinose aldose-ketose-isomerase, EC 5.3.1.4
   L-Arabinose ⇌ L-Ribulose  (cytosol)
   Genes: 1624__SBML_DOT[SBML_DOT__peg_._267

7. L-xylulose 1-phosphate glycolaldehyde-lyase (glycerone-phosphate-forming), EC 4.1.2.19
   L-Xylulose 1-phosphate ⇌ Glycerone-phosphate + Glycolaldehyde  (cytosol)
   Genes: 1624__SBML_DOT[SBML_DOT__peg_._1535 or 1624__SBML_DOT[SBML_DOT__peg_._2097

Subsystem: Pentose and glucuronate interconversions